One subsystem of EhellemSwiss (maureencarey/paradigm), a genome-scale metabolic model of an organism or community that the file does not name: 7 reactions and 2 genes.
The model file names no subsystems; reactions are grouped by the subsystem or pathway that their identifiers have in BiGG, VMH, KEGG or MetaCyc, so a group may be only a fragment of its pathway.

1. Fatty acid  CoA ligase  octadecanoate, EC 6.2.1.3
   ATP + CoA + Octadecanoate (n-C18:0) => AMP + Diphosphate + Stearoyl-CoA (n-C18:0CoA)  (cytoplasm)
   Genes: KMI_100810-t26_1-p1 or KMI_100830-t26_1-p1
   Rhea 33618, 33615; MetaNetX MNXR99164

2. Linoleic acid:CoA ligase (AMP-forming), EC 6.2.1.3
   ATP + CoA + Linoleic acid (all cis C18:2) n-6 => AMP + Linoleic coenzyme A + Diphosphate  (cytoplasm)
   Genes: KMI_100810-t26_1-p1 or KMI_100830-t26_1-p1
   Rhea 33653, 33654; MetaNetX MNXR99175

3. Fatty acid  CoA ligase  hexadecenoate
   ATP + CoA + Hexadecenoate (n-C16:1) => AMP + Hexadecenoyl-CoA (n-C16:1CoA) + Diphosphate  (cytoplasm)
   Genes: KMI_100810-t26_1-p1 or KMI_100830-t26_1-p1
   MetaNetX MNXR99156

4. Gamma-Linolenic acid:CoA ligase (AMP-forming)
   ATP + CoA + Gamma-linolenic acid => AMP + Gamma-linolenoyl-CoA + Diphosphate  (cytoplasm)
   Genes: KMI_100810-t26_1-p1 or KMI_100830-t26_1-p1
   MetaNetX MNXR99177

5. Fatty acid  CoA ligase  hexadecanoate, EC 6.2.1.3
   ATP + CoA + Hexadecanoate (n-C16:0) => AMP + Palmitoyl-CoA (n-C16:0CoA) + Diphosphate  (cytoplasm)
   Genes: KMI_100810-t26_1-p1 or KMI_100830-t26_1-p1
   Rhea 30751, 30753; KEGG R01280; MetaNetX MNXR99153

6. Fatty acid  CoA ligase  octadecenoate
   ATP + CoA + Octadecenoate (n-C18:1) => AMP + Octadecenoyl-CoA (n-C18:1CoA) + Diphosphate  (cytoplasm)
   Genes: KMI_100810-t26_1-p1 or KMI_100830-t26_1-p1
   MetaNetX MNXR99168

7. Alpha-Linolenic acid:CoA ligase (AMP-forming), EC 6.2.1.3
   ATP + CoA + Alpha-Linolenic acid, C18:3, n-3 => AMP + Alpha-Linolenoyl-CoA + Diphosphate  (cytoplasm)
   Genes: KMI_100810-t26_1-p1 or KMI_100830-t26_1-p1
   Rhea 44938, 44936; MetaNetX MNXR99178

Subsystem: Fatty acid activation